SRR9220793.asm1 (Gibbons-Lab/2021_microbiome_course_data): genome-scale metabolic model of an organism or community that the file does not name
File SRR9220793.asm1.xml.gz in the GitHub repository Gibbons-Lab/2021_microbiome_course_data.
Description: This model was built with CarveMe version 1.5.1

The model has 3910 reactions, 2154 metabolites and 1589 genes. Metabolites by compartment: cytosol 1242, periplasm 466, extracellular space 446.
The model file names no subsystems; reactions are grouped by the subsystem or pathway that their identifiers have in BiGG, VMH, KEGG or MetaCyc, so a group may be only a fragment of its pathway.

Subsystems (reactions, genes):
- Exchange and demand reactions: 442, 0
- Transport, Inner Membrane: 404, 331
- Transport, Outer Membrane Porin: 282, 12
- Transport: 221, 260
- Alternate Carbon Metabolism: 208, 243
- Glycerophospholipid metabolism: 161, 29
- Cofactor and Prosthetic Group Biosynthesis: 159, 183
- Nucleotide Salvage Pathway: 150, 117
- Fatty Acid Metabolism: 141, 16
- Inorganic Ion Transport and Metabolism: 105, 117
- Transport, Outer Membrane: 86, 27
- PHAs Metabolism: 73, 3
- Transport, extracellular: 64, 78
- Oxidative Phosphorylation: 60, 118
- Arginine and proline metabolism: 58, 53
- Membrane Lipid Metabolism: 57, 23
- Reactions with no subsystem: 54, 49
- Cell Envelope Biosynthesis: 53, 40
- Nucleotide Metabolism: 47, 18
- Amino Acid Metabolism: 44, 20
- Murein Recycling: 38, 47
- Glycolysis / Gluconeogenesis: 32, 63
- Methionine Metabolism: 32, 30
- Purine and Pyrimidine Biosynthesis: 31, 35
- Nitrogen metabolism: 26, 31
- Tyrosine, Tryptophan, and Phenylalanine Metabolism: 24, 37
- Valine, leucine, and isoleucine metabolism: 23, 32
- Transport, ABC system: 23, 28
- Cofactor and Prosthetic Group Metabolism: 22, 28
- Alternate Carbon and Nitrogen source, Amines and Polyamines Metabolism: 21, 14
- Cysteine Metabolism: 20, 40
- Pyruvate metabolism: 20, 46
- Citric Acid Cycle: 19, 40
- Amino acids and related molecules: 18, 18
- Transport, solvent extrusion: 18, 10
- Threonine and Lysine Metabolism: 18, 31
- Glycine and Serine Metabolism: 17, 30
- Folate Metabolism: 17, 21
- Murein Biosynthesis: 16, 20
- Carbohydrates and related molecules: 16, 13
- Pentose phosphate pathway: 15, 27
- Alternate Carbon and Nitrogen source, Dipeptide Metabolism: 14, 2
- Starch and sucrose metabolism: 14, 14
- Butanoate metabolism: 14, 20
- ATP-driven transport: 13, 17
- Histidine metabolism: 13, 14
- Valine, leucine and isoleucine degradation: 12, 17
- Energy Production and Conversion: 11, 9
- Purine metabolism: 11, 10
- Lysine metabolism: 11, 11
- Xenobiotic tolerance: 11, 4
- Aromatic Compounds Degradation, Toluene Pathway: 10, 1
- Carbohydrate Metabolism: 10, 8
- Alanine and Aspartate Metabolism: 10, 20
- Alternate Carbon and Nitrogen source, D Amino acids Metabolism: 9, 2
- 4 hydroxyphenylacetate catabolism: 9, 6
- Glutamate metabolism: 9, 21
- Fructose and mannose metabolism: 8, 15
- Methylglyoxal Metabolism: 8, 16
- Lipid Metabolism: 8, 7
- Phenylalanine, tyrosine and tryptophan biosynthesis: 8, 8
- Aromatic Compound degradation: 8, 7
- Pyrimidine metabolism: 8, 7
- Phosphate and sulfur: 8, 3
- Anaplerotic Reactions: 8, 11
- Metabolite Repair: 8, 2
- Central Metabolism: 7, 12
- Lipids: 7, 12
- Fatty Acid Degradation: 7, 10
- Vitamins and Cofactor Biosynthesis: 7, 6
- Nucleotides: 7, 7
- Glycine, serine and threonine metabolism: 7, 15
- Secondary transporters: 7, 10
- Energy Metabolism: 7, 15
- Fatty acid activation: 7, 6
- Iron uptake and metabolism: 7, 9
- Glyoxylate Metabolism: 6, 12
- Propanoate metabolism: 6, 4
- Heavy Metal Tolerance: 6, 3
- Terpenoid backbone biosynthesis: 6, 4
- NAD Metabolism: 6, 7
- Polyprenyl Metabolism: 6, 4
- Nucleotides and nucleic acids: 5, 5
- Redox Metabolism: 5, 9
- PEP-dependent transporter: 5, 15
- Membrane bioenergetics: 5, 17
- Glyoxylate and dicarboxylate metabolism: 5, 11
- Folate biosynthesis: 5, 5
- Glycolysis: 4, 3
- Aromatic Acid Breakdown: 4, 7
- Lysine biosynthesis: 4, 2
- Selenoamino acid metabolism: 4, 6
- TCA cycle: 4, 7
- Sulfur metabolism: 4, 5
- Galactose metabolism: 4, 3
- Fatty acid synthesis: 4, 7
- Xylan Metabolism: 4, 1
- penicillin breakdown: 3, 4
- Riboflavin metabolism: 3, 7
- Phosphonate and phosphinate metabolism: 3, 1
- Purine metabolism (De novo): 3, 4
- Glycerolipid metabolism: 3, 10
- Vitamin B12 and protoheme metabolism: 3, 2
- Nicotinate and nicotinamide metabolism: 3, 2
- Cell Envelope Biosynthesis, Cellulose Metabolism: 3, 5
- Lysine degradation: 3, 4
- One carbon pool by folate: 3, 5
- Oxidoreduction of electron transfer metabolites: 3, 5
- Alternate Carbon source: 3, 4
- Glutathione metabolism: 3, 4
- Respiratory chain: 3, 11
- Inorganic polyphosphates metabolism: 3, 2
- Channel-type facilitator: 3, 10
- Cell Wall/Membrane/Envelope Metabolism: 3, 3
- Pantothenate and CoA biosynthesis: 2, 2
- Ubiquinone and other terpenoid-quinone biosynthesis: 2, 2
- Thiamine metabolism: 2, 2
- Coenzymes and prosthetic groups: 2, 2
- Stickland Reaction: 2, 2
- beta-Alanine metabolism: 2, 2
- Alternate Carbon and Nitrogen source, Ectoine Metabolism: 2, 2
- ROS Detoxification: 2, 4
- Glycerolipid Synthesis: 2, 2
- Other Amino Acid Metabolism: 2, 2
- Sulfite metabolism: 2, 4
- Putative Transporters: 2, 2
- Glucan Metabolism: 2, 1
- Tyrosine metabolism: 2, 2
- Transport of unknown mechanism: 2, 1
- Mannitol Metabolism: 2, 1
- Nitrite metabolism: 2, 2
- Biomass and maintenance functions: 2, 2
- Tryptophan metabolism: 2, 5
- Gluconeogenesis: 2, 4
- Phenylalanine metabolism: 2, 1
- Aminosugar metabolism: 2, 4
- Alternate Carbon: 1, 1
- Alanine, aspartate and glutamate metabolism: 1, 2
- Aromatic Compounds Degradation, B Ketoadipate pathway: 1, 2
- Benzoate degradation: 1, 2
- Urea cycle and metabolism of amino groups: 1, 1
- Cofactor and Prosthetic Group Biosynthesis, Thiamine Metabolism: 1, 0
- PHB byosynthesis: 1, 1
- Aminosugars metabolism: 1, 1
- Amino acid metabolism: Valine, Leucine and Isoleucine biosynthesis: 1, 3
- Alternate Carbon, Butanediol Metabolism: 1, 2
- Vitamins & Cofactor Biosynthesis: 1, 0
- IMP Biosynthesis: 1, 2
- Ubiquinone Biosynthesis: 1, 1
- Cofactor and Prosthetic Group Biosynthesis, Pantothenate and CoA Biosynthesis: 1, 1
- Urea cycle/amino group metabolism: 1, 1
- ARG transport: 1, 1
- Other function: 1, 1
- Carbon metabolism: 1, 2
- UTP/CTP de novo Synthesis: 1, 1
- Alternate Carbon, Ascorbate and Aldarate Metabolism: 1, 1
- Pyrimidine catabolism: 1, 2
- Methionine Salvage: 1, 0
- Methane metabolism: 1, 11
- Photosynthesis: 1, 2
- Cholesterol metabolism: 1, 3
- Calvin cycle/Pentose phosphate pathway: 1, 1
- Hydrogen production: 1, 2
- Phenylacetyl-CoA pathway: 1, 1
- Teichoic acid biosynthesis: 1, 1
- Citrate cycle (TCA cycle): 1, 1
- Fatty acid elongation: 1, 8
- Laminarine Metabolism: 1, 1
- Cofactor and Prosthetic Group Biosynthesis, Terpenoid backbone biosynthesis: 1, 1
- Inositol phosphate metabolism: 1, 1
- 1 2 Propanediol Catabolism: 1, 3
- Inositol Metabolism: 1, 2
- Cofactor biosynthesis: Folate biosynthesis: 1, 1
- Other: 1, 0
- NO3 transport: 1, 2
- Porphyrin and chlorophyll metabolism: 1, 1
- Aromatic Compounds Degradation, Phenylacetyl CoA Catabolom: 1, 0
- Pyruvate metabolism/TCA Reactions: 1, 1
- Glyoxylate Biosynthesis: 1, 0
- Aromatic Compounds Degradation, Homogentisate pathway: 1, 0
- Phosphonate and phosphate metabolism: 1, 2
- CoA Biosynthesis: 1, 1
- Amino acid metabolism: Proline and Arginine metabolism: 1, 0
- Translation: 1, 2
- Vitamin B6 metabolism: 1, 2
- Raffinose Metabolism: 1, 0
- siderophore biosynthesis: 1, 1
- superoxide radicals degradation: 1, 1
- FUM transport: 1, 1
- Sulfur Cysteine and methionine metabolism: 1, 1
- UREA CYCLE: 1, 1

Biomass reaction Biomass reaction: 0.000223 10-Formyltetrahydrofolate + 0.513689 L-Alanine + 0.000223 S-Adenosyl-L-methionine + 0.295792 L-Arginine + 0.241055 L-Asparagine + 0.241055 L-Aspartate + 54.1248 ATP + 0.005205 Calcium + 0.005205 Chloride + 0.000576 Coenzyme A + 0.0001 Co2+ + 0.133508 CTP + 0.000709 Copper + 0.09158 L-Cysteine + 0.026166 DATP + 0.027017 DCTP + 0.027017 DGTP + 0.026166 DTTP + 0.000223 Flavin adenine dinucleotide oxidized + 0.006715 Fe2+ + 0.007808 Iron (Fe3+) + 0.26316 L-Glutamine + 0.26316 L-Glutamate + 0.612638 Glycine + 0.215096 GTP + 48.6015 H2O + 0.094738 L-Histidine + 0.290529 L-Isoleucine + 0.195193 Potassium + 0.450531 L-Leucine + 0.343161 L-Lysine + 0.153686 L-Methionine + 0.008675 Magnesium + 0.000223 5,10-Methylenetetrahydrofolate + 0.000691 Manganese + 0.0001 Menaquinol 8 + 0.001831 Nicotinamide adenine dinucleotide + 0.000447 Nicotinamide adenine dinucleotide phosphate + 0.185265 L-Phenylalanine + 0.221055 L-Proline + 0.000223 Pyridoxal 5'-phosphate + 0.000223 Riboflavin C17H20N4O6 + 0.215792 L-Serine + 0.004338 Sulfate + 0.000223 5,6,7,8-Tetrahydrofolate + 0.000223 Thiamine diphosphate + 0.253687 L-Threonine + 0.056843 L-Tryptophan + 0.137896 L-Tyrosine + 0.1 Undecaprenyl-diphospho-N-acetylmuramoyl-(N-acetylglucosamine)-L-ala-D-glu-meso-2,6-diaminopimeloyl-D-ala-D-ala + 0.144104 UTP + 0.423162 L-Valine + 0.000341 Zinc => 53.95 ADP + 53.95 H+ + 53.9457 Phosphate + 0.773903 Diphosphate